Organism: Rattus norvegicus
Category: Metabolic
Propagated by homology from PW019174

Summary
A triglyceride (TG, triacylglycerol, TAG, or triacylglyceride) is an ester derived from glycerol and three fatty acids. Triglycerides are the main constituents of body fat in humans and other animals, as well as vegetable fat. They are also present in the blood to enable the bidirectional transference of adipose fat and blood glucose from the liver, and are a major component of human skin oils. (Wikipedia) De novo biosynthesis of triglycerides is also known as the phosphatidic acid pathway, and it is mainly associated with the liver and adipose tissue. All membrane-localized enzymes are coloured dark green in the image. First, dihydroxyacetone phosphate (or glycerone phosphate) from glycolysis is used by the cytosolic enzyme glycerol-3-phosphate dehydrogenase [NAD(+)] to synthesize sn-glycerol 3-phosphate. Second, the mitochondrial outer membrane enzyme glycerol-3-phosphate acyltransferase esterifies an acyl-group to the sn-1 position of sn-glycerol 3-phosphate to form 1-acyl-sn-glycerol 3-phosphate (lysophosphatidic acid or LPA). The next three steps are localized to the endoplasmic reticulum membrane. The enzyme 1-acyl-sn-glycerol-3-phosphate acyltransferase converts LPA into phosphatidic acid (1,2-diacyl-sn-glycerol 3-phosphate) by esterifying an acyl-group to the sn-2 position of the glycerol backbone. Next, magnesium-dependent phosphatidate phosphatase catalyzes the conversion of phosphatidic acid into diacylglycerol. Last, the enzyme diacylglycerol O-acyltransferase synthesizes triacylglycerol from diacylglycerol and a fatty acyl-CoA.

Reactions among these elements
1. PA(18:0/16:0) + Water => DG(18:0/16:0/0:0) + Phosphate; catalyst: Phosphatidate phosphatase
2. DG(18:0/16:0/0:0) + γ-Linolenoyl-CoA => TG(18:0/16:0/18:3(6Z,9Z,12Z)) + Coenzyme A; catalyst: Diacylglycerol O-acyltransferase
3. Dihydroxyacetone phosphate + NADH => Glycerol 3-phosphate + NAD; catalyst: Glycerol-3-phosphate dehydrogenase [NAD(+)], cytoplasmic
4. Stearoyl-CoA + Glycerol 3-phosphate => Coenzyme A + LysoPA(18:0/0:0); catalyst: Glycerol-3-phosphate acyltransferase (Gpat2), glycerol-3-phosphate acyltransferase

Proteins
Glycerol-3-phosphate dehydrogenase [NAD(+)], cytoplasmic (Gpd1, Q5I0F4)

Metabolites
Coenzyme A; DG(18:0/16:0/0:0); Dihydroxyacetone phosphate; Glycerol 3-phosphate; Hydrogen Ion; LysoPA(18:0/0:0); NAD; NADH; PA(18:0/16:0); Phosphate; Stearoyl-CoA; TG(18:0/16:0/18:3(6Z,9Z,12Z)); Water; γ-Linolenoyl-CoA

Pathway: De Novo Triacylglycerol Biosynthesis TG(18:0/16:0/18:3(6Z,9Z,12Z)) (PW170176)